One subsystem of AGORA2 Enterococcus faecium EnGen0316, a genome-scale metabolic model of Enterococcus faecium EnGen0316, version 2.01: 4 reactions and 10 genes.

- Malonate + proton -> Acetate + Carbon dioxide in the cytosol. Malonate decarboxylase (EC 4.1.1.89), encoded by UKG_RS05615 and UKG_RS05630 and UKG_RS05625 and unknown genes and UKG_RS05620.
- Water + Trimetaphosphate <-> proton + triphosphate(5-) in the cytosol. Trimetaphosphate hydrolase, encoded by E6A31_RS12765 [WP_002287450.1].
- ATP + Dephospho-CoA + proton <-> Adenine + 2-(5-triphosphoribosyl)-3-dephospho-CoA in the cytosol. triphosphoribosyl-dephospho-CoA synthase, encoded by upp [WP_002294095.1] or WP_002294855.1 or UKG_RS16745 or UKG_RS12575.
- Water + Peptide-L-methionine + Oxidized thioredoxin <-> Peptide-L-methionine (R)-S-oxide + Reduced thioredoxin in the cytosol. Peptide-methionine thioredoxin-disulfide S-oxidoreductase, encoded by UKG_RS04670.

Subsystem: Others